One subsystem of KBase model GCF_001267155.1, a genome-scale metabolic model of Spiroplasma litorale: 8 reactions and 8 genes.
The model file names no subsystems; reactions are grouped by the subsystem or pathway that their identifiers have in BiGG, VMH, KEGG or MetaCyc, so a group may be only a fragment of its pathway.

- ATP + D-Ribose <=> ADP + H+ + ribose-5-phosphate in the cytosol. ATP:D-ribose 5-phosphotransferase (EC 2.7.1.15), encoded by SLITO_RS01110 and SLITO_RS03105. KEGG R01051.
- ribose-5-phosphate <=> D-Ribulose5-phosphate in the cytosol. D-ribose-5-phosphate aldose-ketose-isomerase (EC 5.3.1.6), encoded by SLITO_RS00225. KEGG R01056.
- D-Ribulose5-phosphate <=> D-Xylulose5-phosphate in the cytosol. D-Ribulose-5-phosphate 3-epimerase (EC 5.1.3.1), encoded by SLITO_RS01045. KEGG R01529.
- Glyceraldehyde3-phosphate + Sedoheptulose7-phosphate <=> ribose-5-phosphate + D-Xylulose5-phosphate in the cytosol. Sedoheptulose-7-phosphate:D-glyceraldehyde-3-phosphate glycolaldehyde transferase (EC 2.2.1.1), encoded by SLITO_RS02645. KEGG R01641.
- ATP + ribose-5-phosphate <=> AMP + H+ + PRPP in the cytosol. ATP:D-ribose-5-phosphate diphosphotransferase (EC 2.7.6.1), encoded by SLITO_RS05610. KEGG R01049.
- deoxyribose-5-phosphate <=> Acetaldehyde + Glyceraldehyde3-phosphate in the cytosol. 2-deoxy-D-ribose-5-phosphate acetaldehyde-lyase (D-glyceraldehyde-3-phosphate-forming) (EC 4.1.2.4), encoded by SLITO_RS02155. KEGG R01066.
- ADP + H+ + deoxyribose-5-phosphate <=> ATP + Thyminose in the cytosol. Deoxyribokinase (EC 2.7.1.15), encoded by SLITO_RS01110 and SLITO_RS03105. KEGG R02750.
- NADP + 6-Phospho-D-gluconate => NADPH + CO2 + D-Ribulose5-phosphate in the cytosol. 6-Phospho-D-gluconate:NADP+ 2-oxidoreductase (decarboxylating) (EC 1.1.1.351, 1.1.1.44), encoded by SLITO_RS02935. KEGG R01528.

Genes: SLITO_RS00225, SLITO_RS01110, SLITO_RS03105, SLITO_RS01045, SLITO_RS02155, SLITO_RS05610, SLITO_RS02935, SLITO_RS02645

Subsystem: Pentose phosphate pathway